A KEGG organism pathway
Organism: Erythranthe guttata (spotted monkey flower) (Eukaryotes > Plants > Eudicots > Lopseed family) (part 11 of 13)
Genes are placed on KEGG's reference pathway by orthology. The organism may not use every step.

Further reactions:
* dTTP <=> dTMP. dTTP + H2O <=> dTMP + Diphosphate (R11323, EC 3.6.1.9). Catalysed by ectonucleotide pyrophosphatase/phosphodiesterase family member 1/3: 105966404, 105968559, 105968831.
* Thymidine <=> dTMP. dTMP + H2O <=> Thymidine + Orthophosphate (R01569, EC 3.1.3.5, 3.1.3.89). Catalysed by 5'/3'-nucleotidase: 105961815, 105975433; 5'-deoxynucleotidase: 105958378, 105974655.
* 8-Amino-7-oxononanoate <=> 7,8-Diaminononanoate. Spermidine + 8-Amino-7-oxononanoate <=> N-(3-Aminopropyl)-4-aminobutanal + 7,8-Diaminononanoate (R13517, EC 2.6.1.127). Catalysed by bifunctional dethiobiotin synthetase / spermidine---8-amino-7-oxononanoate transaminase: BIO1.
* 7,8-Diaminononanoate <=> 8-Amino-7-(carboxyamino)nonanoate. 7,8-Diaminononanoate + CO2 <=> 8-Amino-7-(carboxyamino)nonanoate (R12933, EC 6.3.3.3). Catalysed by bifunctional dethiobiotin synthetase / spermidine---8-amino-7-oxononanoate transaminase: BIO1.
* Biotin <=> Biotinyl-5'-AMP. ATP + Biotin <=> Diphosphate + Biotinyl-5'-AMP (R01074, EC 6.3.4.10, 6.3.4.11, 6.3.4.15, 6.3.4.9). Catalysed by biotin---protein ligase: 105974439.
* Biotinyl-5'-AMP <=> Holo-[carboxylase]. Biotinyl-5'-AMP + Apo-[carboxylase] <=> AMP + Holo-[carboxylase] (R05145, EC 6.3.4.10, 6.3.4.11, 6.3.4.15, 6.3.4.9). Catalysed by biotin---protein ligase: 105974439.
* Allantoate <=> (S)-Ureidoglycine. Allantoate + H2O <=> (S)-Ureidoglycine + Ammonia + CO2 (R02423, EC 3.5.3.9). Catalysed by allantoate deiminase: AAH (105950884).
* (S)-Ureidoglycine <=> (S)-Ureidoglycolate. (S)-Ureidoglycine + H2O <=> (S)-Ureidoglycolate + Ammonia (R05554, EC 3.5.3.26). Catalysed by (S)-ureidoglycine aminohydrolase: UGLYAH (105951906).
* (S)-Ureidoglycolate <=> Ammonia + Glyoxylate. (S)-Ureidoglycolate + H2O <=> Glyoxylate + 2 Ammonia + CO2 (R00469, EC 3.5.1.116). Catalysed by ureidoglycolate amidohydrolase: UAH (105963025).
* Urea <=> HCO3-. Urea + 2 H2O <=> HCO3- + 2 Ammonia (R13420, EC 3.5.1.5). Catalysed by urease: URE (105970980).
* HCO3- <=> CO2. HCO3- + H+ <=> CO2 + H2O (R10092, EC 4.2.1.1). Catalysed by carbonic anhydrase: BCA5 (105949696), 105964834, 105969324, 105974737; carbonic anhydrase: 105949282, 105949284, 105949311, 105949449, 105952771, 105956717, 105956773, 105960094, 105976504.
* ADP-glucose <=> D-Glucose 1-phosphate. ADP-glucose + H2O <=> AMP + D-Glucose 1-phosphate (R00951, EC 3.6.1.21). Catalysed by ADP-sugar diphosphatase: NUDX14 (105956224).
* Starch <=> Dextrin. Starch <=> Dextrin + Maltose (R02112, EC 3.2.1.1, 3.2.1.2). Catalysed by alpha-amylase: AMY2 (105949389), 105971275, AMY1 (105971406), AMY3 (105974691); beta-amylase: BAM1 (105950285), CT-BMY (105950308), BMY2 (105957907), 105960554, 105962359, 105963806, 105969372, 105971952, 105972052, BAM5 (105972053).
* Maltodextrin <=> Maltose. Maltodextrin + H2O <=> Maltose (R11262, EC 3.2.1.1, 3.2.1.2). Catalysed by alpha-amylase: AMY2, 105971275, AMY1, AMY3; beta-amylase: BAM1, CT-BMY, BMY2, 105960554, 105962359, 105963806, 105969372, 105971952, 105972052, BAM5.
* Maltose <=> D-Glucose. Maltose + H2O <=> 2 D-Glucose (R00028, EC 3.2.1.20). Catalysed by alpha-glucosidase: 105948840.
* Maltose <=> D-Glucose. Amylose + n D-Glucose <=> n Maltose (R05196, EC 2.4.1.25). Catalysed by 4-alpha-glucanotransferase: DPE1, DPE2.
* 6-Pyruvoyltetrahydropterin <=> 6-Lactoyl-5,6,7,8-tetrahydropterin. 6-Lactoyl-5,6,7,8-tetrahydropterin + NADP+ <=> 6-Pyruvoyltetrahydropterin + NADPH + H+ (R04285, EC 1.1.1.184). Catalysed by carbonyl reductase 1: 105954544, 105972437, 105975882.
* 7,8-Dihydrobiopterin <=> Sepiapterin. 7,8-Dihydrobiopterin + NADP+ <=> Sepiapterin + NADPH + H+ (R02975, EC 1.1.1.184). Catalysed by carbonyl reductase 1: 105954544, 105972437, 105975882.
* 4a-Hydroxytetrahydrobiopterin <=> Dihydrobiopterin. 4a-Hydroxytetrahydrobiopterin <=> Dihydrobiopterin + H2O (R04734, EC 4.2.1.96). Catalysed by 4a-hydroxytetrahydrobiopterin dehydratase: 105951593.
* Naringenin <=> Naringenin 7-O-beta-D-glucoside. Naringenin 7-O-beta-D-glucoside + H2O <=> Naringenin + beta-D-Glucose (R13081, EC 3.2.1.21). Catalysed by beta-glucosidase: 105949914, 105949915, 105955906, 105956838, 105958113, 105960041, 105969744, 105971158; beta-glucosidase: 105954907, 105970332.
* Apigenin <=> Luteolin. Apigenin + [Reduced NADPH---hemoprotein reductase] + Oxygen <=> Luteolin + [Oxidized NADPH---hemoprotein reductase] + H2O (R06537, EC 1.14.14.82). Catalysed by flavonoid 3'-monooxygenase: TT7, 105973421.
* Apigenin <=> Naringenin. Naringenin + [Reduced NADPH---hemoprotein reductase] + Oxygen <=> Apigenin + [Oxidized NADPH---hemoprotein reductase] + 2 H2O (R12278, EC 1.14.19.76). Catalysed by flavone synthase II: 105949064, 105949083.
* Tyramine <=> 4-Hydroxyphenylacetaldehyde. Tyramine + H2O + Oxygen <=> 4-Hydroxyphenylacetaldehyde + Ammonia + Hydrogen peroxide (R02382, EC 1.4.3.21). Catalysed by primary-amine oxidase: AO1, 105953343, 105953368, 105965680, 105975026.
* Very-long-chain acyl-CoA <=> Very-long-chain trans-2,3-dehydroacyl-CoA. Very-long-chain acyl-CoA + NADP+ <=> Very-long-chain trans-2,3-dehydroacyl-CoA + NADPH + H+ (R10828, EC 1.3.1.93). Catalysed by very-long-chain enoyl-CoA reductase: CER10 (105962734).
* 1,3-Diaminopropane <=> 3-Aminopropanal. 1,3-Diaminopropane + Oxygen + H2O <=> 3-Aminopropanal + Ammonia + Hydrogen peroxide (R03139, EC 1.4.3.21). Catalysed by primary-amine oxidase: AO1, 105953343, 105953368, 105965680, 105975026.
* (S)-4-Hydroxymandelonitrile <=> Dhurrin. Dhurrin + H2O <=> (S)-4-Hydroxymandelonitrile + beta-D-Glucose (R10035, EC 3.2.1.21). Catalysed by beta-glucosidase: 105948758, BGLU41, 105951189, 105951330, BGLU42, 105952333, 105955151, 105964723, 105964726, 105964727, 105967435, 105967638, 105969675, 105970933, 105977275; beta-glucosidase: 105949914, 105949915, 105955906, 105956838, 105958113, 105960041, 105969744, 105971158; beta-glucosidase: 105954907, 105970332.
* Sphinganine <=> Sphinganine 1-phosphate. ATP + Sphinganine <=> ADP + Sphinganine 1-phosphate (R02976, EC 2.7.1.91). Catalysed by sphingosine kinase: SPHK1.
* Sphinganine 1-phosphate <=> Ethanolamine phosphate. Sphinganine 1-phosphate <=> Ethanolamine phosphate + Hexadecanal (R02464, EC 4.1.2.27). Catalysed by sphinganine-1-phosphate aldolase: DPL1.
* Sphinganine <=> Dihydroceramide. Dihydroceramide + H2O <=> Fatty acid + Sphinganine (R06518, EC 3.5.1.23). Catalysed by dihydroceramidase: 105963128, 105964659; neutral ceramidase: 105956622.
* Dihydroceramide <=> Phytoceramide. Dihydroceramide + 2 Ferrocytochrome b5 + Oxygen + 2 H+ <=> Phytoceramide + 2 Ferricytochrome b5 + H2O (R06526, EC 1.14.18.5). Catalysed by sphinganine C4-monooxygenase: 105959387, 105967689, 105974689.
* Sphinganine <=> Phytosphingosine. Sphinganine + 2 Ferrocytochrome b5 + Oxygen + 2 H+ <=> Phytosphingosine + 2 Ferricytochrome b5 + H2O (R06525, EC 1.14.18.5). Catalysed by sphinganine C4-monooxygenase: 105959387, 105967689, 105974689.
* Phytosphingosine <=> Phytoceramide. Phytoceramide + H2O <=> Fatty acid + Phytosphingosine (R06528, EC 3.5.1.23). Catalysed by neutral ceramidase: 105956622.
* N-Acylsphingosine <=> Ceramide 1-phosphate. ATP + N-Acylsphingosine <=> ADP + Ceramide 1-phosphate (R01495, EC 2.7.1.138). Catalysed by ceramide kinase: ACD5 (105977907).
* N-Acylsphingosine <=> Glucosylceramide. Glucosylceramide + H2O <=> D-Glucose + N-Acylsphingosine (R01498, EC 3.2.1.45). Catalysed by non-lysosomal glucosylceramidase: 105960595, 105963103.
* S-(Hydroxymethyl)glutathione <=> S-Formylglutathione. S-(Hydroxymethyl)glutathione + NAD+ <=> S-Formylglutathione + NADH + H+ (R06983, EC 1.1.1.284). Catalysed by S-(hydroxymethyl)glutathione dehydrogenase / alcohol dehydrogenase: HOT5, 105950802, 105958776, 105977073.
* S-Formylglutathione <=> Formate. S-Formylglutathione + H2O <=> Formate + Glutathione (R00527, EC 3.1.2.12). Catalysed by S-formylglutathione hydrolase: SFGH (105949397).
* (GlcNAc)2 (Man)5 (Asn)1 <=> (GlcNAc)3 (Man)5 (Asn)1. UDP-N-acetyl-D-glucosamine + G00012 <=> UDP + G00013 (R05983, EC 2.4.1.101). Catalysed by alpha-1,3-mannosyl-glycoprotein beta-1,2-N-acetylglucosaminyltransferase: CGL1 (105957836).
* D-Galacturonate <=> 1-Phospho-alpha-D-galacturonate. ATP + D-Galacturonate <=> ADP + 1-Phospho-alpha-D-galacturonate (R01980, EC 2.7.1.44). Catalysed by galacturonokinase: GALAK (105970923).
* Molybdoenzyme molybdenum cofactor <=> Thio-molybdenum cofactor. Molybdoenzyme molybdenum cofactor + L-Cysteine + Reduced acceptor + H+ <=> Thio-molybdenum cofactor + L-Alanine + H2O + Acceptor (R11583, EC 2.8.1.9). Catalysed by molybdenum cofactor sulfurtransferase: ABA3 (105969020).
* Dopamine <=> 3,4-Dihydroxyphenylacetaldehyde. Dopamine + H2O + Oxygen <=> 3,4-Dihydroxyphenylacetaldehyde + Ammonia + Hydrogen peroxide (R04300, EC 1.4.3.21). Catalysed by primary-amine oxidase: AO1, 105953343, 105953368, 105965680, 105975026.
* gamma-L-Glutamyl-L-cysteine <=> 5-Oxoproline + L-Cysteine (R02743, EC 4.3.2.9). Catalysed by gamma-glutamylcyclotransferase, plant: 105972991, 105975356.
* 5-Oxoproline <=> L-Glutamate. ATP + 5-Oxoproline + 2 H2O <=> ADP + Orthophosphate + L-Glutamate (R00251, EC 3.5.2.9). Catalysed by 5-oxoprolinase (ATP-hydrolysing): OXP1 (105963153).
* Propanoate <=> Propanoyl-CoA. ATP + Propanoate + CoA <=> AMP + Diphosphate + Propanoyl-CoA (R00925, EC 6.2.1.1). Catalysed by acetyl-CoA synthetase: ACS.
* D-Tagatose 6-phosphate <=> D-Tagatose 1,6-bisphosphate. D-Tagatose 6-phosphate + ATP <=> D-Tagatose 1,6-bisphosphate + ADP (R03236, EC 2.7.1.11). Catalysed by 6-phosphofructokinase 1: 105955893, 105965150, 105965528, 105967165, PFK2, 105977179, PFK4.
* D-Tagatose 6-phosphate <=> D-Tagatose 1,6-bisphosphate. CTP + D-Tagatose 6-phosphate <=> CDP + D-Tagatose 1,6-bisphosphate (R03237, EC 2.7.1.11). Catalysed by 6-phosphofructokinase 1: 105955893, 105965150, 105965528, 105967165, PFK2, 105977179, PFK4.
* D-Tagatose 6-phosphate <=> D-Tagatose 1,6-bisphosphate. UTP + D-Tagatose 6-phosphate <=> UDP + D-Tagatose 1,6-bisphosphate (R03238, EC 2.7.1.11). Catalysed by 6-phosphofructokinase 1: 105955893, 105965150, 105965528, 105967165, PFK2, 105977179, PFK4.
* D-Tagatose 6-phosphate <=> D-Tagatose 1,6-bisphosphate. ITP + D-Tagatose 6-phosphate <=> IDP + D-Tagatose 1,6-bisphosphate (R03239, EC 2.7.1.11). Catalysed by 6-phosphofructokinase 1: 105955893, 105965150, 105965528, 105967165, PFK2, 105977179, PFK4.
* D-myo-Inositol 1,4,5-trisphosphate <=> 1D-myo-Inositol 1,4-bisphosphate. D-myo-Inositol 1,4,5-trisphosphate + H2O <=> 1D-myo-Inositol 1,4-bisphosphate + Orthophosphate (R03394, EC 3.1.3.56). Catalysed by type I inositol polyphosphate 5-phosphatase IP5P1/2: IP5PII.
* 1D-myo-Inositol 1,4-bisphosphate <=> myo-Inositol 4-phosphate. 1D-myo-Inositol 1,4-bisphosphate + H2O <=> myo-Inositol 4-phosphate + Orthophosphate (R03393, EC 3.1.3.57). Catalysed by 3'(2'), 5'-bisphosphate nucleotidase / inositol polyphosphate 1-phosphatase: 105973236.
* myo-Inositol 4-phosphate <=> myo-Inositol. myo-Inositol 4-phosphate + H2O <=> myo-Inositol + Orthophosphate (R01186, EC 3.1.3.25). Catalysed by myo-inositol-1(or 4)-monophosphatase: IMPL1; inositol-phosphate phosphatase / L-galactose 1-phosphate phosphatase: 105962202, 105973481; inositol-phosphate phosphatase / L-galactose 1-phosphate phosphatase / histidinol-phosphatase: IMPL2.
* D-myo-Inositol 1,4,5-trisphosphate <=> 1D-myo-Inositol 1,3,4,5-tetrakisphosphate. 1D-myo-Inositol 1,3,4,5-tetrakisphosphate + H2O <=> D-myo-Inositol 1,4,5-trisphosphate + Orthophosphate (R03434, EC 3.1.3.62). Catalysed by multiple inositol-polyphosphate phosphatase / 2,3-bisphosphoglycerate 3-phosphatase: 105977634.
* 1D-myo-Inositol 1,3,4,5-tetrakisphosphate <=> 1D-myo-Inositol 1,3,4-trisphosphate. ATP + 1D-myo-Inositol 1,3,4-trisphosphate <=> ADP + 1D-myo-Inositol 1,3,4,5-tetrakisphosphate (R03428, EC 2.7.1.159). Catalysed by inositol-1,3,4-trisphosphate 5/6-kinase / inositol-tetrakisphosphate 1-kinase: 105957462, 105959294, 105961618, ITPK1; inositol-1,3,4-trisphosphate 5/6-kinase: ITPK4.
* 1D-myo-Inositol 3-phosphate <=> myo-Inositol. ATP + myo-Inositol <=> ADP + 1D-myo-Inositol 3-phosphate (R07279, EC 2.7.1.64). Catalysed by 1D-myo-inositol 3-kinase: MIK (105959763).
* Agmatine <=> N-Carbamoylputrescine. Agmatine + H2O <=> N-Carbamoylputrescine + Ammonia (R01416, EC 3.5.3.12). Catalysed by agmatine deiminase: EMB1873 (105971551).
* N-Carbamoylputrescine <=> Putrescine. N-Carbamoylputrescine + H2O <=> Putrescine + CO2 + Ammonia (R01152, EC 3.5.1.53). Catalysed by N-carbamoylputrescine amidase: NLP1 (105959053).
* 4-Aminobutyraldehyde <=> 4-Aminobutanoate. 4-Aminobutyraldehyde + NADP+ + H2O <=> 4-Aminobutanoate + NADPH + H+ (R01986, EC 1.2.1.3). Catalysed by aldehyde dehydrogenase (NAD+): 105952211, 105964154, 105964845, ALDH3F1, ALDH3H1, 105974327, 105974754; aldehyde dehydrogenase family 7 member A1: 105955918, 105975985.
* 4-Aminobutyraldehyde <=> 4-Aminobutanoate. 4-Aminobutyraldehyde + NAD+ + H2O <=> 4-Aminobutanoate + NADH + H+ (R02549, EC 1.2.1.3). Catalysed by aldehyde dehydrogenase (NAD+): 105952211, 105964154, 105964845, ALDH3F1, ALDH3H1, 105974327, 105974754; aldehyde dehydrogenase family 7 member A1: 105955918, 105975985.
* N-Methylputrescine <=> 1-Methylpyrrolinium. N-Methylputrescine + Oxygen + H+ <=> 1-Methylpyrrolinium + Hydrogen peroxide + Ammonia (R04027, EC 1.4.3.21). Catalysed by primary-amine oxidase: AO1, 105953343, 105953368, 105965680, 105975026.
* Spermidine <=> 1,3-Diaminopropane + 4-Aminobutyraldehyde. Spermidine + Oxygen + H2O <=> 1,3-Diaminopropane + 4-Aminobutyraldehyde + Hydrogen peroxide (R01914, EC 1.5.3.14). Catalysed by polyamine oxidase: PAO1.
* Spermidine <=> Putrescine. Spermidine + Oxygen + H2O <=> Putrescine + 3-Aminopropanal + Hydrogen peroxide (R09077, EC 1.5.3.17). Catalysed by polyamine oxidase: 105951963, 105961838.
* 3,4-Dihydroxymandelaldehyde <=> 3,4-Dihydroxyphenylethyleneglycol. 3,4-Dihydroxyphenylethyleneglycol + NAD+ <=> 3,4-Dihydroxymandelaldehyde + NADH + H+ (R04880, EC 1.1.1.1). Catalysed by alcohol dehydrogenase: 105960042, 105975019; S-(hydroxymethyl)glutathione dehydrogenase / alcohol dehydrogenase: HOT5, 105950802, 105958776, 105977073; alcohol dehydrogenase class-P: 105950780, 105972950, 105972951.
* L-Glutamate 5-semialdehyde <=> L-Glutamate. L-Glutamate 5-semialdehyde + NAD+ + H2O <=> L-Glutamate + NADH + H+ (R00245, EC 1.2.1.88). Catalysed by 1-pyrroline-5-carboxylate dehydrogenase: ALDH12A1.
* 3'-Phosphoadenylyl sulfate <=> Adenylyl sulfate. 3'-Phosphoadenylyl sulfate + H2O <=> Adenylyl sulfate + Orthophosphate (R00508, EC 3.1.3.7). Catalysed by 3'(2'), 5'-bisphosphate nucleotidase: 105951475, 105962505, 105969112; 3'(2'), 5'-bisphosphate nucleotidase / inositol polyphosphate 1-phosphatase: 105973236.
* alpha-D-Galactose 1-phosphate <=> UDP-alpha-D-galactose. UTP + alpha-D-Galactose 1-phosphate <=> Diphosphate + UDP-alpha-D-galactose (R00502, EC 2.7.7.64). Catalysed by UDP-sugar pyrophosphorylase: USP.
* UDP-L-arabinose <=> UDP-L-arabinofuranose (R09009, EC 5.4.99.30). Catalysed by reversibly glycosylated polypeptide / UDP-arabinopyranose mutase: 105952658, RGP5 (105955645), 105973580, 105974090, RGP1 (105975413).
* Arabinan <=> L-Arabinose. Arabinan + H2O <=> Arabinan + L-Arabinose (R01762, EC 3.2.1.55). Catalysed by alpha-L-arabinofuranosidase: 105959954, 105976772.
* UDP-D-galacturonate <=> Pectin. n UDP-D-galacturonate <=> n UDP + Pectin (R05191, EC 2.4.1.43). Catalysed by alpha-1,4-galacturonosyltransferase: 105952550, GAUT7 (105953221), QUA1 (105954423), GAUT9 (105955800), GAUT3 (105957834), 105962178, GAUT1 (105962993), GAUT4 (105968425), GAUT10 (105972059), GAUT11 (105973512).
* Lactose <=> alpha-D-Glucose + D-Galactose. Lactose + H2O <=> alpha-D-Glucose + D-Galactose (R01678, EC 3.2.1.23). Catalysed by beta-galactosidase: 105957055; beta-galactosidase: BGAL17.
* UDP-alpha-D-galactose <=> alpha-D-Galactosyl-(1->3)-1D-myo-inositol. UDP-alpha-D-galactose + myo-Inositol <=> UDP + alpha-D-Galactosyl-(1->3)-1D-myo-inositol (R01192, EC 2.4.1.123). Catalysed by inositol 3-alpha-galactosyltransferase: 105955333, GOLS3 (105956591), 105968036, 105974727, 105976982, 105977013, 105977202, 105978165.
* alpha-D-Galactosyl-(1->3)-1D-myo-inositol <=> Raffinose. alpha-D-Galactosyl-(1->3)-1D-myo-inositol + Sucrose <=> myo-Inositol + Raffinose (R02411, EC 2.4.1.82). Catalysed by raffinose synthase: SIP2 (105949357), 105949826, DIN10 (105960680), 105961004, 105968833, 105968874, 105969550, 105976496.
* Raffinose <=> Sucrose. Raffinose + H2O <=> D-Galactose + Sucrose (R01103, EC 3.2.1.22). Catalysed by alpha-galactosidase: 105954276, 105966143, 105968238, 105974988, 105977584.
* Raffinose <=> Melibiose. Raffinose + H2O <=> Melibiose + D-Fructose (R02410, EC 3.2.1.26). Catalysed by beta-fructofuranosidase: 105956783, 105960107, 105960108, 105960109, ATBETAFRUCT4, 105971801, 105972174.
* Melibiose <=> D-Glucose. Melibiose + H2O <=> D-Galactose + D-Glucose (R01101, EC 3.2.1.22). Catalysed by alpha-galactosidase: 105954276, 105966143, 105968238, 105974988, 105977584.
* Raffinose <=> Stachyose. alpha-D-Galactosyl-(1->3)-1D-myo-inositol + Raffinose <=> myo-Inositol + Stachyose (R03418, EC 2.4.1.67). Catalysed by stachyose synthetase: STS (105955172).
* Stachyose <=> D-Gal alpha 1->6D-Gal alpha 1->6D-Glucose. Stachyose + H2O <=> D-Gal alpha 1->6D-Gal alpha 1->6D-Glucose + D-Fructose (R03635, EC 3.2.1.26). Catalysed by beta-fructofuranosidase: 105956783, 105960107, 105960108, 105960109, ATBETAFRUCT4, 105971801, 105972174.
* D-Gal alpha 1->6D-Gal alpha 1->6D-Glucose <=> D-Galactose. D-Gal alpha 1->6D-Gal alpha 1->6D-Glucose + H2O <=> D-Galactose + Melibiose (R05549, EC 3.2.1.22). Catalysed by alpha-galactosidase: 105954276, 105966143, 105968238, 105974988, 105977584.
* Raffinose <=> Stachyose. Stachyose + H2O <=> Raffinose + D-Galactose (R03634, EC 3.2.1.22). Catalysed by alpha-galactosidase: 105954276, 105966143, 105968238, 105974988, 105977584.
* 1-Alkyl-2-acylglycerol <=> 1-Alkyl-2-acylglycerophosphoethanolamine. CDP-ethanolamine + 1-Alkyl-2-acylglycerol <=> CMP + 1-Alkyl-2-acylglycerophosphoethanolamine (R06364, EC 2.7.8.1). Catalysed by ethanolaminephosphotransferase: AAPT2, 105974613.
* sn-Glycerol 3-phosphate <=> Glycerol. sn-Glycerol 3-phosphate + H2O <=> Glycerol + Orthophosphate (R00841, EC 3.1.3.21). Catalysed by (DL)-glycerol-3-phosphatase: 105952295, GS1 (105952296).
* sn-Glycerol 3-phosphate <=> Glycerone phosphate. sn-Glycerol 3-phosphate + NAD+ <=> Glycerone phosphate + NADH + H+ (R00842, EC 1.1.1.8). Catalysed by glycerol-3-phosphate dehydrogenase (NAD+): GPDHC1 (105949406), GPDHP (105961020), 105969553, GLY1 (105977382).
* sn-Glycerol 3-phosphate <=> Glycerol. ATP + Glycerol <=> ADP + sn-Glycerol 3-phosphate (R00847, EC 2.7.1.30). Catalysed by glycerol kinase: NHO1 (105975916).
* sn-Glycerol 3-phosphate <=> Glycerone phosphate. sn-Glycerol 3-phosphate + FAD <=> Glycerone phosphate + FADH2 (R00848, EC 1.1.5.3). Catalysed by glycerol-3-phosphate dehydrogenase: SDP6 (105955564).
* 2-Acetyl-1-alkyl-sn-glycero-3-phosphocholine <=> 1-Organyl-2-lyso-sn-glycero-3-phosphocholine. Acetyl-CoA + 1-Organyl-2-lyso-sn-glycero-3-phosphocholine <=> CoA + 2-Acetyl-1-alkyl-sn-glycero-3-phosphocholine (R03437, EC 2.3.1.67). Catalysed by lysophosphatidylcholine acyltransferase / lyso-PAF acetyltransferase: 105963377, 105963739, 105965725; lysophospholipid acyltransferase: 105956185, 105966366.
* 1-Organyl-2-lyso-sn-glycero-3-phosphocholine <=> 1-Radyl-2-acyl-sn-glycero-3-phosphocholine. Acyl-CoA + 1-Organyl-2-lyso-sn-glycero-3-phosphocholine <=> CoA + 1-Radyl-2-acyl-sn-glycero-3-phosphocholine (R03438, EC 2.3.1.23). Catalysed by lysophosphatidylcholine acyltransferase / lyso-PAF acetyltransferase: 105963377, 105963739, 105965725.
* 1-Organyl-2-lyso-sn-glycero-3-phosphocholine <=> 1-Radyl-2-acyl-sn-glycero-3-phosphocholine. 1-Radyl-2-acyl-sn-glycero-3-phosphocholine + H2O <=> 1-Organyl-2-lyso-sn-glycero-3-phosphocholine + Carboxylate (R07387, EC 3.1.1.4). Catalysed by secretory phospholipase A2: PLA2-ALPHA; TAG lipase / steryl ester hydrolase / phospholipase A2 / LPA acyltransferase: 105949337, 105976707.
* 1,2-Diacyl-sn-glycerol <=> Phosphatidate. ATP + 1,2-Diacyl-sn-glycerol <=> ADP + Phosphatidate (R02240, EC 2.7.1.107). Catalysed by diacylglycerol kinase (ATP): DGK1 (105949252), 105952323, DGK2 (105959870), 105961983, 105970633, 105972083, 105973499.
* 1,2-Diacyl-3-beta-D-galactosyl-sn-glycerol <=> 1,2-Diacyl-sn-glycerol. UDP-alpha-D-galactose + 1,2-Diacyl-sn-glycerol <=> UDP + 1,2-Diacyl-3-beta-D-galactosyl-sn-glycerol (R02691, EC 2.4.1.46). Catalysed by 1,2-diacylglycerol 3-beta-galactosyltransferase: MGD2 (105960665), MGD1 (105975327).
* 1,2-Diacyl-sn-glycerol <=> Triacylglycerol. Phospholipid + 1,2-Diacyl-sn-glycerol <=> Lysophospholipid + Triacylglycerol (R05333, EC 2.3.1.158). Catalysed by phospholipid:diacylglycerol acyltransferase: 105951305, 105958532, 105971047, 105975942.
* 1,2-Diacyl-3-beta-D-galactosyl-sn-glycerol <=> Digalactosyl-diacylglycerol. 1,2-Diacyl-3-beta-D-galactosyl-sn-glycerol + UDP-alpha-D-galactose <=> Digalactosyl-diacylglycerol + UDP (R04469, EC 2.4.1.241). Catalysed by digalactosyldiacylglycerol synthase: DGD1 (105949973), DGD2 (105963772).
* 1,2-Diacyl-3-beta-D-galactosyl-sn-glycerol <=> 1,2-Diacyl-3-O-[beta-D-galactosyl-(1->6)-beta-D-galactosyl]-sn-glycerol. 2 1,2-Diacyl-3-beta-D-galactosyl-sn-glycerol <=> 1,2-Diacyl-3-O-[beta-D-galactosyl-(1->6)-beta-D-galactosyl]-sn-glycerol + 1,2-Diacyl-sn-glycerol (R04472, EC 2.4.1.184). Catalysed by galactolipid galactosyltransferase: SFR2 (105962808).
* (6E)-8-Hydroxygeraniol <=> (6E)-8-Oxogeranial. (6E)-8-Hydroxygeraniol + 2 NADP+ <=> (6E)-8-Oxogeranial + 2 NADPH + 2 H+ (R08499, EC 1.1.1.324). Catalysed by 8-hydroxygeraniol dehydrogenase: 105959003, 105959013, 105965126, 105973276.
* delta-Carotene <=> epsilon-Carotene (R07840, EC 5.5.1.18). Catalysed by lycopene epsilon-cyclase: LUT2.
* 3-(Methylthio)propanoate <=> 1,2-Dihydroxy-5-(methylthio)pent-1-en-3-one. 1,2-Dihydroxy-5-(methylthio)pent-1-en-3-one + Oxygen <=> 3-(Methylthio)propanoate + Formate + CO (R07363, EC 1.13.11.53). Catalysed by 1,2-dihydroxy-3-keto-5-methylthiopentene dioxygenase: 105953289, 105953290.
* Phytic acid <=> 1-Diphosinositol pentakisphosphate. ATP + Phytic acid <=> ADP + 1-Diphosinositol pentakisphosphate (R05799, EC 2.7.4.24). Catalysed by inositol-hexakisphosphate/diphosphoinositol-pentakisphosphate 1-kinase: 105960967, 105961694.
* 5-PP-InsP5 <=> 1D-myo-Inositol 1,5-bis(diphosphate) 2,3,4,6-tetrakisphosphate. ATP + 5-PP-InsP5 <=> ADP + 1D-myo-Inositol 1,5-bis(diphosphate) 2,3,4,6-tetrakisphosphate (R08964, EC 2.7.4.24). Catalysed by inositol-hexakisphosphate/diphosphoinositol-pentakisphosphate 1-kinase: 105960967, 105961694.
* Pelargonidin <=> Pelargonidin 3-O-glucoside + UDP. Pelargonidin + UDP-glucose <=> Pelargonidin 3-O-glucoside + UDP (R06534, EC 2.4.1.115). Catalysed by anthocyanidin 3-O-glucosyltransferase: 105952305.
* Lactosylceramide <=> Globotriaosylceramide. H2O + Globotriaosylceramide <=> D-Galactose + Lactosylceramide (R05961, EC 3.2.1.22). Catalysed by alpha-galactosidase: 105954276, 105966143, 105968238, 105974988, 105977584.
* Globotriaosylceramide <=> Globoside. H2O + Globoside <=> N-Acetyl-D-galactosamine + Globotriaosylceramide (R05963, EC 3.2.1.52). Catalysed by hexosaminidase: 105952409, HEXO3, 105969500, HEXO1.
* Globoside <=> IV4-alpha-Gal-Gb4Cer. UDP-D-galactose + Globoside <=> UDP + IV4-alpha-Gal-Gb4Cer (R11376, EC 2.4.1.228). Catalysed by lactosylceramide 4-alpha-galactosyltransferase: 105951483, 105953069, 105969062, 105970164.
* NORint <=> NOR2 antigen. UDP-D-galactose + NORint <=> UDP + NOR2 antigen (R11377, EC 2.4.1.228). Catalysed by lactosylceramide 4-alpha-galactosyltransferase: 105951483, 105953069, 105969062, 105970164.
* GM2 <=> GM1. GM1 + H2O <=> GM2 + D-Galactose (R06010, EC 3.2.1.23). Catalysed by beta-galactosidase: BGAL17.
* GM3 <=> GM2. GM2 + H2O <=> GM3 + N-Acetyl-D-galactosamine (R06004, EC 3.2.1.52). Catalysed by hexosaminidase: 105952409, HEXO3, 105969500, HEXO1.
* Pectate <=> D-Galacturonate. Pectate + H2O <=> D-Galacturonate + Pectate (R01982, EC 3.2.1.15, 3.2.1.67). Catalysed by polygalacturonase: 105950547, 105950548, 105950551, 105950584, 105950587, 105955844, 105958934, 105959480, 105959484, 105959697, 105967298, 105970493, 105974109, 105975492, 105975494, 105976498, 105977212, 105977460; galacturan 1,4-alpha-galacturonidase: 105949740, 105951582, 105951828, 105951885, 105951886, 105951887, 105951888, 105951889, 105952508, 105954646, 105959657, 105964459, 105966571, 105966674, 105974600.
* Pectate <=> 4-(4-Deoxy-alpha-D-gluc-4-enuronosyl)-D-galacturonate. Pectate <=> 4-(4-Deoxy-alpha-D-gluc-4-enuronosyl)-D-galacturonate + Pectate (R02361, EC 4.2.2.2). Catalysed by pectate lyase: 105950168, 105950440, 105951473, 105952861, 105952912, 105955575, 105956641, 105956714, 105959625, 105960881, 105961689, 105961911, 105962224, 105963089, 105963460, 105965458, 105967509, 105968534, 105972519, 105974816, 105975035, 105975824.
* Phosphatidylethanolamine <=> Phosphatidate. Phosphatidylethanolamine + H2O <=> Ethanolamine + Phosphatidate (R02051, EC 3.1.4.4). Catalysed by phospholipase D1/2: 105950757, PLDP2, 105956885, 105958574, 105958588, 105959600, PLDP1, 105963568, 105963741, 105965090, 105970517, 105971176, 105972395, 105974080, 105975756, PLDEPSILON; phospholipase D3/4: 105975373.
* Phosphatidylethanolamine <=> Phosphatidylserine. Phosphatidylethanolamine + L-Serine <=> Phosphatidylserine + Ethanolamine (R07376, EC 2.7.8.29). Catalysed by phosphatidylserine synthase 2: 105966180.
* CDP-diacylglycerol <=> Phosphatidylglycerophosphate. CDP-diacylglycerol + sn-Glycerol 3-phosphate <=> CMP + Phosphatidylglycerophosphate (R01801, EC 2.7.8.5). Catalysed by CDP-diacylglycerol---glycerol-3-phosphate 3-phosphatidyltransferase: 105955525, PGPS2 (105955675).
* Phosphatidylglycerophosphate <=> Phosphatidylglycerol. Phosphatidylglycerophosphate + H2O <=> Phosphatidylglycerol + Orthophosphate (R02029, EC 3.1.3.27). Catalysed by phosphatidylglycerophosphatase: 105966707.
* CDP-diacylglycerol + Phosphatidylglycerol <=> Cardiolipin. Phosphatidylglycerol + CDP-diacylglycerol <=> Cardiolipin + CMP (R02030, EC 2.7.8.41). Catalysed by cardiolipin synthase (CMP-forming): CLS (105968598).
* D-Glucose 6-phosphate <=> D-Glucose. ATP + D-Glucose <=> ADP + D-Glucose 6-phosphate (R00299, EC 2.7.1.1). Catalysed by hexokinase: 105948587, 105969292, HKL3, 105975869, HKL1.
* D-Glucose 6-phosphate <=> D-Fructose 6-phosphate (R00771, EC 5.3.1.9). Catalysed by glucose-6-phosphate isomerase: PGI1, 105965910.
* D-Glucose 6-phosphate <=> 1D-myo-Inositol 3-phosphate (R07324, EC 5.5.1.4). Catalysed by myo-inositol-1-phosphate synthase: 105965190.
* Lactosylceramide <=> Glucosylceramide. Lactosylceramide + H2O <=> Glucosylceramide + D-Galactose (R03355, EC 3.2.1.23). Catalysed by beta-galactosidase: 105957055; beta-galactosidase: BGAL17.
* Lactosylceramide sulfate <=> Gangliotriaosylceramide-II3 sulfate. Gangliotriaosylceramide-II3 sulfate + H2O <=> Lactosylceramide sulfate + N-Acetyl-D-galactosamine (R12963, EC 3.2.1.52). Catalysed by hexosaminidase: 105952409, HEXO3, 105969500, HEXO1.
* Glutathione <=> Cys-Gly. Glutathione + H2O <=> Cys-Gly + L-Glutamate (R00494, EC 3.4.19.13). Catalysed by gamma-glutamyltranspeptidase / glutathione hydrolase / leukotriene-C4 hydrolase: 105952122, 105952123, 105954540, GGT1 (105965200), 105965492, 105969274.
* Cys-Gly <=> Glycine + L-Cysteine. Cys-Gly + H2O <=> L-Cysteine + Glycine (R00899, EC 3.4.11.1, 3.4.11.2). Catalysed by leucyl aminopeptidase: 105960245, 105961431; aminopeptidase N: 105956905.
* Glutathione <=> (5-L-Glutamyl)-L-amino acid. Glutathione + L-Amino acid <=> Cys-Gly + (5-L-Glutamyl)-L-amino acid (R01262, EC 2.3.2.2). Catalysed by gamma-glutamyltranspeptidase / glutathione hydrolase / leukotriene-C4 hydrolase: 105952122, 105952123, 105954540, GGT1, 105965492, 105969274.
* (5-L-Glutamyl)-L-amino acid <=> 5-Oxoproline. (5-L-Glutamyl)-L-amino acid <=> 5-Oxoproline + L-Amino acid (R03749, EC 4.3.2.9). Catalysed by gamma-glutamylcyclotransferase, plant: 105972991, 105975356.
* Glutathione <=> R-S-Glutathione. RX + Glutathione <=> Halide + R-S-Glutathione (R03522, EC 2.5.1.18). Catalysed by glutathione S-transferase: 105949782, 105952900, GSTL3 (105952901), 105954110, 105954121, 105954915, 105955516, 105956269, 105956873, 105956925, 105957111, 105961555, GSTF12 (105961836), 105962512, 105967465, 105967500, 105969818, 105969932, 105970139, 105970310, 105970345, 105970370, 105970371, 105970441, 105970468, 105971151, 105973746, 105974705; glutathione dehydrogenase/transferase: DHAR3, 105962725.

The pathway described above: Metabolic pathways - Erythranthe guttata (spotted monkey flower)
KEGG pathway egt01100
